One subsystem of blankName (JBiaggi/GECKO), a genome-scale metabolic model of Yarrowia lipolytica CLIB122: 4 reactions.

1. lignoceric acid transport, ER membrane-ER
   lignoceric acid [endoplasmic reticulum membrane] <=> lignoceric acid [endoplasmic reticulum]

2. cerotic acid transport, ER membrane-ER
   cerotic acid [endoplasmic reticulum membrane] <=> cerotic acid [endoplasmic reticulum]

3. ergosterol transport, ER-ER membrane
   ergosterol [endoplasmic reticulum] <=> ergosterol [endoplasmic reticulum membrane]

4. phosphate transport, ER-ER membrane
   phosphate [endoplasmic reticulum] => phosphate [endoplasmic reticulum membrane]

Subsystem: Transport, ER to ER membrane